One subsystem of 2420309.3 (emmamglass/PATHGENN), a genome-scale metabolic model of Streptococcus sp. FDAARGOS_521: 14 reactions and 18 genes.
The model file names no subsystems; reactions are grouped by the subsystem or pathway that their identifiers have in BiGG, VMH, KEGG or MetaCyc, so a group may be only a fragment of its pathway.
The model names genes by KEGG entries, such as pub:SAR11_1068. These are probably homologs, not this organism's own genes.

- Pretyrosine + H+ => L-Phenylalanine + H2O + CO2 in the cytosol. L-Arogenate hydro-lyase (decarboxylating) (EC 4.2.1.51, 4.2.1.91), encoded by pub:SAR11_1068 or fva:FV113G1_16900 or pfz:AV641_12280 or mpri:MP3633_1170 or ful:C4N20_13790 or yro:CH64_3411.
- Oxaloacetate + Pretyrosine <=> L-Aspartate + Prephenate in the cytosol. L-arogenate:2-oxoglutarate aminotransferase (EC 2.6.1.57, 2.6.1.78), encoded by mdv:C5Q96_00430.
- Prephenate + H+ => Phenylpyruvate + H2O + CO2 in the cytosol. Prephenate Dehydratase (EC 4.2.1.51, 4.2.1.91), encoded by pub:SAR11_1068 or fva:FV113G1_16900 or pfz:AV641_12280 or mpri:MP3633_1170 or ful:C4N20_13790 or yro:CH64_3411.
- Shikimate + ATP <=> 3-phosphoshikimate + ADP + H+ in the cytosol. ATP:shikimate 3-phosphotransferase (EC 2.7.1.71), encoded by sag:SAG0631.
- Phosphoenolpyruvate + 3-phosphoshikimate => Phosphate + 5-O--1-Carboxyvinyl-3-phosphoshikimate in the cytosol. 3-Phosphoshikimate 1-Carboxyvinyltransferase (EC 2.5.1.19), encoded by sag:SAG0630.
- 5-O--1-Carboxyvinyl-3-phosphoshikimate => Chorismate + Phosphate in the cytosol. Chorismate Synthase (EC 4.2.3.5), encoded by sag:SAG1377.
- L-Glutamine + Chorismate => Anthranilate + Pyruvate + L-Glutamate + H+ in the cytosol. ANS (EC 4.1.3.27), encoded by sag:SAG0462 or dmr:Deima_2197.
- Anthranilate + PRPP => N-5-phosphoribosyl-anthranilate + PPi + H+ in the cytosol. ANPRT (EC 2.4.2.18), encoded by daa:AKL17_1428.
- NH3 + Chorismate => H2O + Pyruvate + H+ + Anthranilate in the cytosol. Chorismate Pyruvate-Lyase (Amino-Accepting; Anthranilate-Forming) (EC 4.1.3.27), encoded by sag:SAG0462 or dmr:Deima_2197.
- Chorismate => Prephenate in the cytosol. Chorismate Mutase (EC 5.4.99.5), encoded by sag:SAG0540.
- NADP + Shikimate <=> 3-Dehydroshikimate + NADPH + H+ in the cytosol. Shikimate 5-Dehydrogenase (EC 1.1.1.25, 1.1.1.282), encoded by sag:SAG1680.
- 5-Dehydroquinate <=> H2O + 3-Dehydroshikimate in the cytosol. 3-DEHYDROQUINATE-DEHYDRATASE-RXN (EC 4.2.1.10), encoded by sag:SAG1379.
- H2O + Phosphoenolpyruvate + D-Erythrose4-phosphate => Phosphate + DAHP in the cytosol. Dahpsyn-Rxn.N (EC 2.5.1.54, 4.1.2.15), encoded by sag:SAG1686.
- DAHP => 5-Dehydroquinate + Phosphate in the cytosol. 3-Dehydroquinate-Synthase-Rxn.D (EC 4.2.3.4), encoded by sag:SAG1378.

Genes: sag:SAG1377, pub:SAR11_1068, fva:FV113G1_16900, pfz:AV641_12280, mpri:MP3633_1170, ful:C4N20_13790, yro:CH64_3411, sag:SAG0462, dmr:Deima_2197, mdv:C5Q96_00430, sag:SAG0631, sag:SAG1378, sag:SAG1680, sag:SAG0540, sag:SAG0630, sag:SAG1686, sag:SAG1379, daa:AKL17_1428

Subsystem: Phenylalanine, tyrosine and tryptophan biosynthesis